Pyrimidine catabolism in Enterococcus faecium E1071
Subsystem of AGORA2 Enterococcus faecium E1071, a genome-scale metabolic model of Enterococcus faecium E1071, version 2.01. It holds 13 reactions and 14 genes.

1. ATP:2-deoxy-5-hydroxymethylcytidine-5-diphosphate phosphotransferase
   2-Deoxy-5-hydroxymethylcytidine-5-diphosphate + ATP <-> 2-Deoxy-5-hydroxymethylcytidine-5-triphosphate + ADP  (cytosol)
   Genes: WP_002293327.1

2. dCMP deaminase irreversible
   dCMP + H2O + H+ -> dUMP + Ammonium  (cytosol)
   Genes: EFME1071_RS13815

3. dCTP aminohydrolase (dUMP-forming)
   dCTP + 2 H2O -> dUMP + Ammonium + Diphosphate  (cytosol)
   Genes: EFME1071_RS07085 or E6A31_RS00255
   MetaNetX MNXR93919

4. Deoxycytidine Deaminase, EC 3.5.4.5
   Deoxycytidine + H2O + H+ -> Deoxyuridine + Ammonium  (cytosol)
   Genes: (EFME1071_RS07085 or E6A31_RS00255) or EFME1071_RS08750
   Rhea 13436; KEGG R02485; MetaNetX MNXR97207

5. NAD dependent dihydoorotic acid dehydrogenase
   (S)-dihydroorotate + NAD+ -> H+ + NADH + Orotate  (cytosol)
   Genes: 535205.4.2176_10.peg or 535205.4.2177_11.peg

6. Dihydropyrimidinase (5, 6-Dihydrouracil), EC 3.5.2.2
   5,6-dihydrouracil + H2O -> N-carbamoyl-beta-alaninate + H+  (cytosol)
   Genes: EFME1071_RS13405
   Rhea 16124; KEGG R02269; MetaNetX MNXR97432

7. DUTP Diphosphatase, EC 3.6.1.-, 3.6.1.23, 3.6.1.9
   dUTP + H2O -> dUMP + H+ + Diphosphate  (cytosol)
   Genes: EFME1071_RS15905 or (EFME1071_RS13850 or WP_002295515.1)
   Rhea 10251; KEGG R02100; MetaNetX MNXR97822

8. 5, 6-Dihydrouracil:NAD+ Oxidoreductase, EC 1.3.1.1
   5,6-dihydrouracil + NAD+ -> H+ + NADH + uracil  (cytosol)
   Genes: EFME1071_RS12440
   MetaNetX MNXR5810

9. Pyrimidine-Nucleoside Phosphorylase (Uracil), EC 2.4.2.2, 2.4.2.3
   phosphate + Uridine <-> alpha-D-Ribose 1-phosphate + uracil  (cytosol)
   Genes: E6A31_RS00245 or EFME1071_RS07095
   Rhea 24391; KEGG R01876; MetaNetX MNXR103377

10. pyrimidine nucleoside phosphorylase cytosine, EC 2.4.2.2
   cytosine + alpha-D-Ribose 1-phosphate <-> Cytidine + phosphate  (cytosol)
   Genes: E6A31_RS00245 or EFME1071_RS07095
   MetaNetX MNXR4547

11. Cytidine Deaminase, EC 3.5.4.5
   Cytidine + H2O + H+ -> Ammonium + Uridine  (cytosol)
   Genes: (EFME1071_RS07085 or E6A31_RS00255) or EFME1071_RS08750
   Rhea 16072; KEGG R01878; MetaNetX MNXR97039

12. 5, 6-Dihydrothymine:NAD+ Oxidoreductase, EC 1.3.1.1
   H+ + NADH + Thymine -> 5,6-dihydrothymine + NAD+  (cytosol)
   Genes: EFME1071_RS12440
   KEGG R01414; MetaNetX MNXR105323

13. Dihydropyrimidinase (Dihydrothymine), EC 3.5.2.2
   5,6-dihydrothymine + H2O -> 3-Ureidoisobutyrate + H+  (cytosol)
   Genes: EFME1071_RS13405
   MetaNetX MNXR97433

Genes: WP_002293327.1, EFME1071_RS07085, E6A31_RS00255, EFME1071_RS08750, EFME1071_RS13815, 535205.4.2176_10.peg, 535205.4.2177_11.peg, EFME1071_RS13405, EFME1071_RS15905, EFME1071_RS13850, WP_002295515.1, E6A31_RS00245, EFME1071_RS07095, EFME1071_RS12440